Inorganic Ion Transport and Metabolism in Escherichia coli str. K-12 substr. MG1655
Subsystem of model_glucose_galactose (bioasp/seed2lp), a genome-scale metabolic model of Escherichia coli str. K-12 substr. MG1655. It holds 112 reactions and 82 genes.
The model file names no subsystems; reactions are grouped by the subsystem or pathway that their identifiers have in BiGG, VMH, KEGG or MetaCyc, so a group may be only a fragment of its pathway.

reaction | equation | compartment | EC | gene rule | PMID
AGt3: Silver transport out via proton antiport | Silver [cytosol] + H+ [extracellular space] → Silver [extracellular space] + H+ [cytosol] | several | - | cusC [b0572] and cusF [b0573] and cusB [b0574] and cusA [b0575] | -
CAt6pp: Calcium / sodium antiporter (1:1) | Calcium [cytosol] + Sodium [periplasm] ⇌ Calcium [periplasm] + Sodium [cytosol] | several | - | yrbG [b3196] | -
CA2t3pp: Calcium (Ca+2) transport out via proton antiport (periplasm) | Calcium [cytosol] + H+ [periplasm] → Calcium [periplasm] + H+ [cytosol] | several | - | chaA [b1216] | -
CLt3_2pp: Chloride transport out via proton antiport (2:1) (periplasm) | 2 Chloride [periplasm] + H+ [cytosol] → 2 Chloride [cytosol] + H+ [periplasm] | several | - | clcA [b0155] or clcB [b1592] | -
CPGNR1: Coprogen(Fe(III)) reductase | 2 Coprogen + FADH2 → 2 Coprogen unloaded (no Fe(III)) + FAD + 2 Fe2+ + 2 H+ | cytosol | - | - | -
CPGNUtpp: Coprogen unloaded secretion | Coprogen unloaded (no Fe(III)) [cytosol] + H+ [periplasm] → Coprogen unloaded (no Fe(III)) [periplasm] + H+ [cytosol] | several | - | - | -
CPGNUtex: Coprogen unloaded secretion (extracellular) | Coprogen unloaded (no Fe(III)) [periplasm] + H+ [periplasm] → Coprogen unloaded (no Fe(III)) [extracellular space] + H+ [cytosol] | several | - | - | -
CPGNexs: Coprogen Fe-loading reaction (spontaneaous) | Coprogen unloaded (no Fe(III)) + Iron (Fe3+) → Coprogen | extracellular space | - | none (spontaneous) | -
FE2t3pp: Iron (Fe+2) transport out via proton antiport (periplasm) | Fe2+ [cytosol] + H+ [periplasm] → Fe2+ [periplasm] + H+ [cytosol] | several | - | fieF [b3915] | -
FE2abcpp: Iron (II) transport via ABC system (periplasm) | ATP [cytosol] + Fe2+ [periplasm] + H2O [cytosol] → ADP [cytosol] + Fe2+ [cytosol] + H+ [cytosol] + Phosphate [cytosol] | several | - | feoB [b3409] | -
FE2t2pp: Iron (II) transport in via proton symport (periplasm) | Fe2+ [periplasm] + H+ [periplasm] → Fe2+ [cytosol] + H+ [cytosol] | several | - | mntH [b2392] | -
FE2tpp: Iron (+2) transport in via permease (no H+) | Fe2+ [periplasm] → Fe2+ [cytosol] | several | - | zupT [b3040] | -
FEROpp: Ferroxidase | 4 Fe2+ + 4 H+ + O2 → 4 Iron (Fe3+) + 2 H2O | periplasm | 1.16.3.1 | cueO [b0123] | -
FE3abcpp: Iron (III) transport via ABC system (periplasm to cytoplasm) | ATP [cytosol] + Iron (Fe3+) [periplasm] + H2O [cytosol] → ADP [cytosol] + Iron (Fe3+) [cytosol] + H+ [cytosol] + Phosphate [cytosol] | several | 3.6.3.30 | - | -
CPGNR2: Coprogen(Fe(III)) reductase | 2 Coprogen + Reduced FMN → 2 Coprogen unloaded (no Fe(III)) + 2 Fe2+ + FMN + 2 H+ | cytosol | - | - | -
CPGNR3: Coprogen(Fe(III)) reductase | 2 Coprogen + Reduced riboflavin → 2 Coprogen unloaded (no Fe(III)) + 2 Fe2+ + 2 H+ + Riboflavin | cytosol | - | - | -
CYANSTpp: Cyanide sulfurtransferase (periplasmic) | Hydrogen cyanide + Thiosulfate → H+ + Sulfite + Thiocyanate | periplasm | 2.8.1.1 | pspE [b1308] | -
ARBTNR1: Aerobactin reductase | 2 Aerobactin + FADH2 → 2 Aerobactin minus Fe3 + FAD + 2 Fe2+ + 2 H+ | cytosol | - | - | -
ARBTNtpp: Aerobactin secretion (to periplasm) | Aerobactin minus Fe3 [cytosol] + H+ [periplasm] → Aerobactin minus Fe3 [periplasm] + H+ [cytosol] | several | - | - | -
ARBTNR2: Aerobactin reductase | 2 Aerobactin + Reduced FMN → 2 Aerobactin minus Fe3 + 2 Fe2+ + FMN + 2 H+ | cytosol | - | - | -
ARBTNR3: Aerobactin reductase | 2 Aerobactin + Reduced riboflavin → 2 Aerobactin minus Fe3 + 2 Fe2+ + 2 H+ + Riboflavin | cytosol | - | - | -
CU1abcpp: Copper (Cu +1) ABC transporter (periplasm) | ATP [cytosol] + Cu+ [cytosol] + H2O [cytosol] → ADP [cytosol] + Cu+ [periplasm] + H+ [cytosol] + Phosphate [cytosol] | several | 3.6.3.54 | copA [b0484] | -
CU1Opp: Cuprous Oxidase (Cu+1) | 4 Cu+ + 4 H+ + O2 → 4 Copper + 2 H2O | periplasm | 1.16.3 | cueO [b0123] | -
CU2tpp: Copper transport in via permease (no H+) | Copper [periplasm] → Copper [cytosol] | several | - | zupT [b3040] | -
CU2abcpp: Copper (Cu+2) ABC transporter (periplasm) | ATP [cytosol] + Copper [cytosol] + H2O [cytosol] → ADP [cytosol] + Copper [periplasm] + H+ [cytosol] + Phosphate [cytosol] | several | 3.6.3.4 | zntA [b3469] | -
ARBTNexs: Aerobactin Fe-loading reaction (spontaneous) | Aerobactin minus Fe3 + Iron (Fe3+) → Aerobactin | extracellular space | - | none (spontaneous) | -
FDMO: FMNH2-dependent monooxygenase | Reduced FMN + Isethionic acid + O2 → FMN + Glycolaldehyde + H2O + H+ + Sulfite | cytosol | 1.14.14.5 | ssuD [b0935] | -
FDMO2: FMNH2-dependent monooxygenase (methanesulfonate) | Reduced FMN + Methanesulfonate + O2 → Formaldehyde + FMN + H2O + H+ + Sulfite | cytosol | 1.14.14.34, 1.14.14.5 | ssuD [b0935] | -
FDMO3: FMNH2-dependent monooxygenase (ethanesulfonate) | Ethanesulfonate + Reduced FMN + O2 → Acetaldehyde + FMN + H2O + H+ + Sulfite | cytosol | - | ssuD [b0935] | -
FDMO4: FMNH2-dependent monooxygenase (butanesulfonate) | Butanesulfonate + Reduced FMN + O2 → Butanal + FMN + H2O + H+ + Sulfite | cytosol | 1.14.14.5 | ssuD [b0935] | -
FDMO6: FMNH2-dependent monooxygenase (sulfoacetate) | Reduced FMN + O2 + Sulfoacetate → FMN + Glyoxylate + H2O + H+ + Sulfite | cytosol | - | ssuD [b0935] | -
FE3DCITabcpp: Iron transport from ferric-dicitrate via ABC system (periplasm) | ATP [cytosol] + Fe(III)dicitrate [periplasm] + H2O [cytosol] → ADP [cytosol] + 2 Citrate [cytosol] + Iron (Fe3+) [cytosol] + H+ [cytosol] + Phosphate [cytosol] | several | - | fecB [b4290] and fecC [b4289] and fecD [b4288] and fecE [b4287] | -
FE3DHBZSabcpp: Ferric 2,3-dihydroxybenzoylserine transport via ABC system (periplasm) | ATP [cytosol] + Ferric 2,3-dihydroxybenzoylserine [periplasm] + H2O [cytosol] → ADP [cytosol] + Ferric 2,3-dihydroxybenzoylserine [cytosol] + H+ [cytosol] + Phosphate [cytosol] | several | - | fepB [b0592] and fepC [b0588] and fepD [b0590] and fepG [b0589] | -
FE3DHBZR: Release of Fe(III) from ferric 2,3-dihydroxybenzoylserine | Ferric 2,3-dihydroxybenzoylserine → 2,3-dihydroxybenzoylserine + Iron (Fe3+) | cytosol | - | - | -
FE3HOXabcpp: Ferric-dicitrate transport via ABC system (periplasm) | ATP [cytosol] + Fe(III)hydroxamate [periplasm] + H2O [cytosol] → ADP [cytosol] + Fe(III)hydroxamate [cytosol] + H+ [cytosol] + Phosphate [cytosol] | several | - | fhuB [b0153] and fhuC [b0151] and fhuD [b0152] | -
FE3HOXR1: Fe(III)hydroxamate reductase | FADH2 + 2 Fe(III)hydroxamate → FAD + 2 Fe2+ + 2 Fe(III)hydoxamate, unloaded + 2 H+ | cytosol | - | - | -
FE3HOXUtex: Fe(III)hydroxamate unloaded secretion | Fe(III)hydoxamate, unloaded [cytosol] + H+ [periplasm] → Fe(III)hydoxamate, unloaded [periplasm] + H+ [cytosol] | several | - | - | -
FE3HOXUtpp: Fe(III)hydroxamate unloaded secretion (extracellular) | Fe(III)hydoxamate, unloaded [periplasm] + H+ [periplasm] → Fe(III)hydoxamate, unloaded [extracellular space] + H+ [cytosol] | several | - | - | -
FE3HOXexs: Fe(III) hydroxamate Fe-loading reaction (spontaneaous) | Iron (Fe3+) + Fe(III)hydoxamate, unloaded → Fe(III)hydroxamate | extracellular space | - | none (spontaneous) | -
FE3HOXR2: Fe(III)hydroxamate reductase | 2 Fe(III)hydroxamate + Reduced FMN → 2 Fe2+ + 2 Fe(III)hydoxamate, unloaded + FMN + 2 H+ | cytosol | - | - | -
FE3HOXR3: Fe(III)hydroxamate reductase | 2 Fe(III)hydroxamate + Reduced riboflavin → 2 Fe2+ + 2 Fe(III)hydoxamate, unloaded + 2 H+ + Riboflavin | cytosol | - | - | -
H2SO: Hydrogen sulfide oxidation | Hydrogen sulfide + 2 O2 → 2 H+ + Sulfate | cytosol | - | - | -
FECRMabcpp: Ferrichrome transport via ABC system (periplasm) | ATP [cytosol] + Ferrichrome [periplasm] + H2O [cytosol] → ADP [cytosol] + Ferrichrome [cytosol] + H+ [cytosol] + Phosphate [cytosol] | several | 3.6.3.34 | fhuB [b0153] and fhuC [b0151] and fhuD [b0152] | -
FECRMR1: Ferrichrome reductase | FADH2 + 2 Ferrichrome → FAD + 2 Fe2+ + 2 Ferrichrome minus Fe(III) + 2 H+ | cytosol | - | - | -
FECRMUtpp: Ferrichrome (minus Fe) secretion (to periplasm) | Ferrichrome minus Fe(III) [cytosol] + H+ [periplasm] → Ferrichrome minus Fe(III) [periplasm] + H+ [cytosol] | several | - | - | -
FECRMUtex: Ferrichrome (minus Fe) secretion (to extracellular) | Ferrichrome minus Fe(III) [periplasm] + H+ [periplasm] → Ferrichrome minus Fe(III) [extracellular space] + H+ [cytosol] | several | - | - | -
FECRMexs: Ferrichrome Fe(III)-loading reaction (spontaneous) | Iron (Fe3+) + Ferrichrome minus Fe(III) → Ferrichrome | extracellular space | - | none (spontaneous) | -
FECRMR2: Ferrichrome reductase | 2 Ferrichrome + Reduced FMN → 2 Fe2+ + 2 Ferrichrome minus Fe(III) + FMN + 2 H+ | cytosol | - | - | -
FECRMR3: Ferrichrome reductase | 2 Ferrichrome + Reduced riboflavin → 2 Fe2+ + 2 Ferrichrome minus Fe(III) + 2 H+ + Riboflavin | cytosol | - | - | -
HG2abcpp: Mercury (Hg+2) ABC transporter (periplasm) | ATP [cytosol] + H2O [cytosol] + Mercury charged 2 [cytosol] → ADP [cytosol] + H+ [cytosol] + Mercury charged 2 [periplasm] + Phosphate [cytosol] | several | - | zntA [b3469] | -
HG2t3pp: Mercury (Hg+2) transport out via proton antiport (periplasm) | H+ [periplasm] + Mercury charged 2 [cytosol] → H+ [cytosol] + Mercury charged 2 [periplasm] | several | - | fieF [b3915] | -
FEENTERabcpp: Fe-enterobactin transport via ABC system (periplasm) | ATP [cytosol] + Fe-enterobactin [periplasm] + H2O [cytosol] → ADP [cytosol] + Fe-enterobactin [cytosol] + H+ [cytosol] + Phosphate [cytosol] | several | 3.6.3.34 | fepB [b0592] and fepC [b0588] and fepD [b0590] and fepG [b0589] | -
ENTERES2: Enterochelin Esterase (Fe containing) | Fe-enterobactin + 3 H2O → 3 2,3-dihydroxybenzoylserine + Iron (Fe3+) + 3 H+ | cytosol | - | fes [b0585] | -
FEENTERR1: Fe-enterobactin reduction (Fe(III)-unloading) | FADH2 + 2 Fe-enterobactin → 2 Enterochelin + FAD + 2 Fe2+ + 2 H+ | cytosol | - | - | -
ENTERES: Enterochelin Esterase | Enterochelin + 3 H2O → 3 2,3-dihydroxybenzoylserine + 3 H+ | cytosol | 3.1.1 | fes [b0585] | -
FEENTERR2: Fe-enterobactin reduction (Fe(III)-unloading) | 2 Fe-enterobactin + Reduced FMN → 2 Enterochelin + 2 Fe2+ + FMN + 2 H+ | cytosol | - | - | -
FEENTERR3: Fe-enterobactin reduction (Fe(III)-unloading) | 2 Fe-enterobactin + Reduced riboflavin → 2 Enterochelin + 2 Fe2+ + 2 H+ + Riboflavin | cytosol | - | - | -
FEENTERtex: Enterochelin transport (secretion periplasm) | Enterochelin [periplasm] + H+ [periplasm] → Enterochelin [extracellular space] + H+ [cytosol] | several | - | tolC [b3035] | -
FEENTERexs: Enterobactin Fe(III) binding (spontaneous) | Enterochelin + Iron (Fe3+) → Fe-enterobactin | extracellular space | - | none (spontaneous) | -
FEOXAMabcpp: Ferroxamine transport via ABC system (periplasm) | ATP [cytosol] + Generic ferrioxamine-Fe-III [periplasm] + H2O [cytosol] → ADP [cytosol] + Generic ferrioxamine-Fe-III [cytosol] + H+ [cytosol] + Phosphate [cytosol] | several | - | fhuB [b0153] and fhuC [b0151] and fhuD [b0152] | -
FEOXAMR1: Ferroxamine reductase | FADH2 + 2 Generic ferrioxamine-Fe-III → FAD + 2 Fe2+ + 2 Ferroxamine minus Fe(3) + 2 H+ | cytosol | - | fhuF [b4367] | -
FEOXAMUtpp: Ferroxamine (minus Fe3) secretion (to periplasm) | Ferroxamine minus Fe(3) [cytosol] + H+ [periplasm] → Ferroxamine minus Fe(3) [periplasm] + H+ [cytosol] | several | - | - | -
FEOXAMUtex: Ferroxamine (minus Fe3) secretion (to extracellular) | Ferroxamine minus Fe(3) [periplasm] + H+ [periplasm] → Ferroxamine minus Fe(3) [extracellular space] + H+ [cytosol] | several | - | - | -
FEOXAMexs: Ferroxamine Fe3-loading reaction (spontaneous) | Iron (Fe3+) + Ferroxamine minus Fe(3) → Generic ferrioxamine-Fe-III | extracellular space | - | none (spontaneous) | -
FEOXAMR2: Ferroxamine reductase | 2 Generic ferrioxamine-Fe-III + Reduced FMN → 2 Fe2+ + 2 Ferroxamine minus Fe(3) + FMN + 2 H+ | cytosol | - | fhuF [b4367] | -
FEOXAMR3: Ferroxamine reductase | 2 Generic ferrioxamine-Fe-III + Reduced riboflavin → 2 Fe2+ + 2 Ferroxamine minus Fe(3) + 2 H+ + Riboflavin | cytosol | - | fhuF [b4367] | -
MG2t3_2pp: Magnesium (Mg+2) transport in/out via proton antiport (periplasm) | 2 H+ [cytosol] + Magnesium [periplasm] ⇌ 2 H+ [periplasm] + Magnesium [cytosol] | several | - | - | -
MG2tpp: Magnesium (+2) transport in via diffusion | Magnesium [periplasm] → Magnesium [cytosol] | several | - | corA [b3816] | -
MG2uabcpp: Magnesium (Mg+2) ABC transporter (ubtake, periplasm) | ATP [cytosol] + H2O [cytosol] + Magnesium [periplasm] → ADP [cytosol] + H+ [cytosol] + Magnesium [cytosol] + Phosphate [cytosol] | several | 3.6.3.2 | mgtA [b4242] | -
MOBDabcpp: Molybdate transport via ABC system (periplasm) | ATP [cytosol] + H2O [cytosol] + Molybdate [periplasm] → ADP [cytosol] + H+ [cytosol] + Molybdate [cytosol] + Phosphate [cytosol] | several | 3.6.3.29 | (modA [b0763] and modB [b0764] and modC [b0765]) or (cysA [b2422] and cysU [b2424] and cysW [b2423] and sbp [b3917]) or (cysA [b2422] and cysP [b2425] and cysU [b2424] and cysW [b2423]) | -
NH4tpp: Ammonia reversible transport (periplasm) | Ammonium [periplasm] ⇌ Ammonium [cytosol] | several | - | amtB [b0451] (can also be spontaneous) | -
N2Otpp: Nitrious oxide transport (diffusion) | Nitrous oxide [periplasm] ⇌ Nitrous oxide [cytosol] | several | - | none (spontaneous) | -
NAt3_1p5pp: Sodium proton antiporter (H:NA is 1.5) (periplasm) | 3 H+ [periplasm] + 2 Sodium [cytosol] → 3 H+ [cytosol] + 2 Sodium [periplasm] | several | - | nhaB [b1186] | -
NAt3_2pp: Sodium proton antiporter (H:NA is 2) (periplasm) | 2 H+ [periplasm] + Sodium [cytosol] → 2 H+ [cytosol] + Sodium [periplasm] | several | - | nhaA [b0019] | -
NAt3pp: Sodium transport out via proton antiport (cytoplasm to periplasm) | H+ [periplasm] + Sodium [cytosol] → H+ [cytosol] + Sodium [periplasm] | several | - | mdfA [b0842] or chaA [b1216] | -
NOtpp: NO transport (diffusion) | Nitric oxide [periplasm] ⇌ Nitric oxide [cytosol] | several | - | none (spontaneous) | -
O2tpp: O2 transport via diffusion (periplasm) | O2 [periplasm] ⇌ O2 [cytosol] | several | - | none (spontaneous) | -
PIt2rpp: Phosphate reversible transport via symport (periplasm) | H+ [periplasm] + Phosphate [periplasm] ⇌ H+ [cytosol] + Phosphate [cytosol] | several | - | pitB [b2987] or pitA [b3493] | -
PIuabcpp: Phosphate transport via ABC system (uptake, periplasm) | ATP [cytosol] + H2O [cytosol] + Phosphate [periplasm] → ADP [cytosol] + H+ [cytosol] + 2 Phosphate [cytosol] | several | 3.6.3.27 | pstA [b3726] and pstB [b3725] and pstC [b3727] and pstS [b3728] | -
SELtpp: Selenate transport via proton symport (periplasm) | 2 H+ [periplasm] + Selenate [periplasm] → 2 H+ [cytosol] + Selenate [cytosol] | several | - | cysA [b2422] and cysP [b2425] and cysU [b2424] and cysW [b2423] | -
SELR: Selenate reductase | Menaquinol 8 + Selenate → H2O + Menaquinone 8 + Selenite | cytosol | - | ynfE [b1587] and ynfF [b1588] and ynfG [b1589] and ynfH [b1590] | -
SELGTHR: Selenate glutathione reductase | 4 Reduced glutathione + 2 H+ + Selenite → Selenodiglutathione + Oxidized glutathione + 3 H2O | cytosol | - | - | -
SELGTHR2: Selenate glutathione reductase II | Selenodiglutathione + H+ + NADPH → Glutathiolselenolate + Reduced glutathione + NADP+ | cytosol | - | - | -
SELGTHR3: Selenate glutathione reductase III | Glutathiolselenolate + NADPH → Reduced glutathione + NADP+ + Selenide | cytosol | - | - | -
ASR: Arsenate reductase | Arsenate + 2 Reduced glutathione → Arsenite + Oxidized glutathione + H2O | cytosol | 1.20.4.1 | arsC [b3503] and grxB [b1064] | -
SLNTtpp: Selenite transport via proton symport (periplasm) | H+ [periplasm] + Selenite [periplasm] → H+ [cytosol] + Selenite [cytosol] | several | - | cysA [b2422] and cysP [b2425] and cysU [b2424] and cysW [b2423] | -
SO2tpp: SO2 transport via diffusion (periplasm) | Sulfur dioxide [periplasm] ⇌ Sulfur dioxide [cytosol] | several | - | none (spontaneous) | -
SO4t2pp: Sulfate transport in via proton symport (periplasm to cytoplasm) | H+ [periplasm] + Sulfate [periplasm] → H+ [cytosol] + Sulfate [cytosol] | several | - | dauA [b1206] | -
SULabcpp: Sulfate transport via ABC system (periplasm) | ATP [cytosol] + H2O [cytosol] + Sulfate [periplasm] → ADP [cytosol] + H+ [cytosol] + Phosphate [cytosol] + Sulfate [cytosol] | several | 3.6.3.25 | (cysA [b2422] and cysP [b2425] and cysU [b2424] and cysW [b2423]) or (modA [b0763] and modB [b0764] and modC [b0765]) or (cysA [b2422] and cysU [b2424] and cysW [b2423] and sbp [b3917]) | -
TSULabcpp: Thiosulfate transport via ABC system (periplasm) | ATP [cytosol] + H2O [cytosol] + Thiosulfate [periplasm] → ADP [cytosol] + H+ [cytosol] + Phosphate [cytosol] + Thiosulfate [cytosol] | several | 3.6.3.25 | (cysA [b2422] and cysP [b2425] and cysU [b2424] and cysW [b2423]) or (cysA [b2422] and cysU [b2424] and cysW [b2423] and sbp [b3917]) | -
TUNGSabcpp: Tungstate transport via ABC system (periplasm) | ATP [cytosol] + H2O [cytosol] + Tungstate [periplasm] → ADP [cytosol] + H+ [cytosol] + Phosphate [cytosol] + Tungstate [cytosol] | several | 3.6.3.55 | modA [b0763] and modB [b0764] and modC [b0765] | -
CD2abcpp: Cadmium (Cd+2) ABC transporter (periplasm) | ATP [cytosol] + Cadmium [cytosol] + H2O [cytosol] → ADP [cytosol] + Cadmium [periplasm] + H+ [cytosol] + Phosphate [cytosol] | several | 3.6.3.46, 3.6.3.3 | zntA [b3469] | -
CD2tpp: Cadmium (+2) transport in via permease (no H+) | Cadmium [periplasm] → Cadmium [cytosol] | several | - | zupT [b3040] | -
CD2t3pp: Cadmium (Cd+2) transport out via proton antiport (periplasm) | Cadmium [cytosol] + H+ [periplasm] → Cadmium [periplasm] + H+ [cytosol] | several | - | fieF [b3915] or zitB [b0752] | -
COBALT2abcpp: Cobalt (Co+2) ABC transporter (periplasm) | ATP [cytosol] + Co2+ [cytosol] + H2O [cytosol] → ADP [cytosol] + Co2+ [periplasm] + H+ [cytosol] + Phosphate [cytosol] | several | - | zntA [b3469] | -
COBALT2tpp: Cobalt transport in via permease (no H+) | Co2+ [periplasm] → Co2+ [cytosol] | several | - | zupT [b3040] or corA [b3816] | -
COBALT2t3pp: Cobalt (Co+2) transport out via proton antiport (periplasm) | Co2+ [cytosol] + H+ [periplasm] → Co2+ [periplasm] + H+ [cytosol] | several | - | zitB [b0752] or fieF [b3915] | -
Kabcpp: Potassium ABC transporter (periplasm) | ATP [cytosol] + H2O [cytosol] + Potassium [periplasm] → ADP [cytosol] + H+ [cytosol] + Potassium [cytosol] + Phosphate [cytosol] | several | 3.6.3.10, 3.6.3.12 | (kdpA [b0698] and kdpB [b0697] and kdpC [b0696]) or (kdpA [b0698] and kdpB [b0697] and kdpC [b0696] and kdpF [b4513]) | -
Kt3pp: Potassium transport out via proton antiport (periplasm) | H+ [periplasm] + Potassium [cytosol] → H+ [cytosol] + Potassium [periplasm] | several | - | chaA [b1216] or mdfA [b0842] or kefB [b3350] or kefC [b0047] | -
Kt2pp: Potassium transport in via proton symport (periplasm) | H+ [periplasm] + Potassium [periplasm] → H+ [cytosol] + Potassium [cytosol] | several | - | (sapD [b1291] and trkA [b3290] and trkH [b3849]) or kch [b1250] or (sapD [b1291] and trkA [b3290] and trkG [b1363]) or kup [b3747] | -
MN2t3pp: Manganese (Mn+2) transport out via proton antiport (periplasm) | H+ [periplasm] + Manganese [cytosol] → H+ [cytosol] + Manganese [periplasm] | several | - | fieF [b3915] or zitB [b0752] | -
MN2tpp: Manganese transport in via permease (no H+) | Manganese [periplasm] → Manganese [cytosol] | several | - | zupT [b3040] | -
NI2abcpp: Nickle (Ni+2) ABC transporter (periplasm) | ATP [cytosol] + H2O [cytosol] + Nickel [cytosol] → ADP [cytosol] + H+ [cytosol] + Nickel [periplasm] + Phosphate [cytosol] | several | 3.6.3.24 | zntA [b3469] | -
NI2tpp: Nickel (+2) transport in via permease (no H+) | Nickel [periplasm] → Nickel [cytosol] | several | - | corA [b3816] | -
NI2t3pp: Nickle (Ni+2) transport out via proton antiport (periplasm) | H+ [periplasm] + Nickel [cytosol] → H+ [cytosol] + Nickel [periplasm] | several | - | fieF [b3915] or zitB [b0752] | -
NI2uabcpp: Nickel transport via ABC system (uptake, periplasm) | ATP [cytosol] + H2O [cytosol] + Nickel [periplasm] → ADP [cytosol] + H+ [cytosol] + Nickel [cytosol] + Phosphate [cytosol] | several | 3.6.3.24 | (nikA [b3476] and nikB [b3477] and nikC [b3478] and nikD [b3479] and nikE [b3480]) or mgtA [b4242] | -
NO2t2rpp: Nitrite transport in via proton symport, reversible (periplasm) | H+ [periplasm] + Nitrite [periplasm] ⇌ H+ [cytosol] + Nitrite [cytosol] | several | - | nirC [b3367] or narK [b1223] | -
NO3t7pp: Nitrate transport in via nitrite antiport (periplasm) | Nitrite [cytosol] + Nitrate [periplasm] → Nitrite [periplasm] + Nitrate [cytosol] | several | - | narK [b1223] or narU [b1469] | -
ZN2abcpp: Zinc (Zn+2) ABC transporter, efflux (periplasm) | ATP [cytosol] + H2O [cytosol] + Zinc [cytosol] → ADP [cytosol] + H+ [cytosol] + Phosphate [cytosol] + Zinc [periplasm] | several | 3.6.3.5 | zntA [b3469] | -
ZN2tpp: Zinc transport in via permease (no H+) | Zinc [periplasm] → Zinc [cytosol] | several | - | zupT [b3040] | -
ZN2t3pp: Zinc (Zn+2) transport out via proton antiport (periplasm) | H+ [periplasm] + Zinc [cytosol] → H+ [cytosol] + Zinc [periplasm] | several | - | fieF [b3915] or zitB [b0752] | -
ZNabcpp: Zinc (Zn+2) transport via ABC system (periplasm) | ATP [cytosol] + H2O [cytosol] + Zinc [periplasm] → ADP [cytosol] + H+ [cytosol] + Phosphate [cytosol] + Zinc [cytosol] | several | 3.6.3.5 | znuA [b1857] and znuB [b1859] and znuC [b1858] | -

Genes: cusC, cusF, cusB, cusA, yrbG, arsC, grxB, zntA, fieF, zitB, zupT, chaA, clcA, clcB, corA, pspE, cueO, copA, fes, ssuD, feoB, mntH, fecB, fecC, fecD, fecE, fepB, fepC, fepD, fepG, fhuB, fhuC, fhuD, tolC, fhuF, kdpA, kdpB, kdpC, kdpF, sapD, trkA, trkH, kch, trkG, kup, mdfA, kefB, kefC, mgtA, modA, modB, modC, cysA, cysU, cysW, sbp, cysP, amtB, nikA, nikB, nikC, nikD, nikE, nirC, narK, nhaB, narU, nhaA, pitB, pitA, pstA, pstB, pstC, pstS, ynfE, ynfF, ynfG, ynfH, dauA, znuA, znuB, znuC